A KEGG organism pathway
Organism: Mycolicibacterium neoaurum VKM Ac-1815D (Prokaryotes > Bacteria > Actinomycetota > Mycolicibacterium)
Projected from a reference pathway through KEGG orthologs, so not all of it need apply to this organism.

Reactions
* Dolichyl phosphate D-mannose + [Protein]-L-serine => (Man)1 (Ser/Thr)1. Dolichyl phosphate D-mannose + [Protein]-L-serine <=> Dolichyl phosphate + G13027 (R07620, EC 2.4.1.109). Catalysed by dolichyl-phosphate-mannose-protein mannosyltransferase: D174_22215.

Name of this pathway: Mannose type O-glycan biosynthesis - Mycolicibacterium neoaurum VKM Ac-1815D
KEGG pathway mne00515
Class: Metabolism > Glycan biosynthesis and metabolism

Biosynthesis of mammalian O-mannosyl glycans is initiated by the transfer of mannose from mannose-P-Dol to serine or threonine residue, followed by extensions with N-acetylglucosamine (GlcNAc) and galactose (Gal) to generate core M1, M2 and M3 glycans. Core M1 and M2 glycans can then be further attached by fucose residues, sialic acid terminals and sulfatded glucuroinc acid terminals. Core M3 glycan is involved in the synthesis of alpha-dystroglycan, a heavily glycosylated protein found in muscle and brain tissues. Core M3 glycan contains a tandem repeat of ribitol 5-phosphate (Rbo5P) and -alpha3-GlcA-beta3-Xyl- repeating structures. Defects of genes encoding core glycans and modified core M3 glycans are associated with various congenital diseases, such as muscular dystrophies caused by reduced O-mannosylation of alpha-dystroglycan in skeletal muscles.
